173675.0 (lanl/friendlyNets): Transport
Organism: Sphingopyxis witflariensis
77 reactions and 89 genes.
The model file names no subsystems; reactions are grouped by the subsystem or pathway that their identifiers have in BiGG, VMH, KEGG or MetaCyc, so a group may be only a fragment of its pathway.

1. Transport of dicarboxylates, extracellular, EC 2.A.56.-.-
   H+ [extracellular space] + Fumarate [extracellular space] ⇌ Fumarate [cytosol] + H+ [cytosol]
   Genes: WP_088472998.1

2. nitrite transport in via proton symport, reversible
   Nitrite [extracellular space] + H+ [extracellular space] ⇌ Nitrite [cytosol] + H+ [cytosol]
   Genes: WP_088474314.1

3. Nitrate reductase (Menaquinol-8) (periplasm)
   2 H+ [cytosol] + Nitrate [cytosol] + Menaquinol 8 [cytosol] ⇌ H2O [cytosol] + 2 H+ [extracellular space] + Nitrite [cytosol] + Menaquinone 8 [cytosol]
   Genes: WP_088474310.1 or WP_088474312.1

4. Nitrate reductase cytochrome-c type (2 protons translocated)
   Cytochrome-C-red [cytosol] + 3 H+ [extracellular space] + Nitrate [cytosol] ⇌ Cytochrome-C-ox [cytosol] + H2O [cytosol] + Nitrite [cytosol]
   Genes: WP_088474311.1 or WP_088474310.1 or WP_088474312.1

5. hydrogenase (ubiquinone-8: 2 protons) (periplasm), EC 1.18.99.1
   H2 [cytosol] + Ubiquinone-8 [cytosol] + 2 H+ [cytosol] → Ubiquinol-8 [cytosol] + 2 H+ [extracellular space]
   Genes: WP_088473985.1 or WP_088473097.1

6. Transport of succinate, extracellular, EC 2.A.56.-.-
   Succinate [extracellular space] + H+ [extracellular space] ⇌ Succinate [cytosol] + H+ [cytosol]
   Genes: WP_088472998.1

7. 4-Hydroxybenzoate transport via proton symport
   4-Hydroxybenzoate [extracellular space] + H+ [extracellular space] ⇌ 4-Hydroxybenzoate [cytosol] + H+ [cytosol]
   Genes: WP_158213590.1

8. Lead (Pb+2) ABC transporter
   Pb [cytosol] + H2O [cytosol] + ATP [cytosol] → Pb [extracellular space] + ADP [cytosol] + Phosphate [cytosol] + H+ [cytosol]
   Genes: WP_088474391.1 or WP_088472097.1

9. phosphate ABC transporter permease protein
   PPi [cytosol] + H+ [cytosol] → PPi [extracellular space] + H+ [extracellular space]
   Genes: WP_088473037.1

10. salicin transport via PEP:Pyr PTS
   Salicin [extracellular space] + Phosphoenolpyruvate [cytosol] ⇌ Salicin-6P [cytosol] + Pyruvate [cytosol]
   Genes: WP_088474218.1

11. D-glucosamine transport via PEP:Pyr PTS
   GLUM [extracellular space] + Phosphoenolpyruvate [cytosol] ⇌ D-Glucosamine phosphate [cytosol] + Pyruvate [cytosol]
   Genes: WP_088474218.1

12. D-fructose transport via PEP:Pyr PTS
   D-Fructose [extracellular space] + Phosphoenolpyruvate [cytosol] ⇌ D-fructose-1-phosphate [cytosol] + Pyruvate [cytosol]
   Genes: WP_088474218.1

13. mannitol transport via PEP:Pyr PTS
   D-Mannitol [extracellular space] + Phosphoenolpyruvate [cytosol] ⇌ D-mannitol-1-phosphate [cytosol] + Pyruvate [cytosol]
   Genes: WP_088474218.1

14. maltose transport via PEP:Pyr PTS
   Maltose [extracellular space] + Phosphoenolpyruvate [cytosol] ⇌ maltose-6-phosphate [cytosol] + Pyruvate [cytosol]
   Genes: WP_088474218.1

15. sucrose transport via PEP:Pyr PTS
   Sucrose [extracellular space] + Phosphoenolpyruvate [cytosol] ⇌ 6-Phosphosucrose [cytosol] + Pyruvate [cytosol]
   Genes: WP_088474218.1

16. Galactitol transport via PEP:Pyr PTS
   Dulcose [extracellular space] + Phosphoenolpyruvate [cytosol] ⇌ Galactitol 1-phosphate [cytosol] + Pyruvate [cytosol]
   Genes: WP_088474218.1

17. N-Acetyl-D-glucosamine transport via PEP:Pyr PTS
   N-Acetyl-D-glucosamine [extracellular space] + Phosphoenolpyruvate [cytosol] ⇌ N-Acetyl-D-glucosamine 6-phosphate [cytosol] + Pyruvate [cytosol]
   Genes: WP_088474218.1

18. arbutin transport via PEP:Pyr PTS
   Ursin [extracellular space] + Phosphoenolpyruvate [cytosol] ⇌ Arbutin-6P [cytosol] + Pyruvate [cytosol]
   Genes: WP_088474218.1

19. D-sorbitol transport via PEP:Pyr PTS (periplasm)
   Sorbitol [extracellular space] + Phosphoenolpyruvate [cytosol] ⇌ Sorbitol 6-phosphate [cytosol] + Pyruvate [cytosol]
   Genes: WP_088474218.1

20. D-mannose transport via PEP:Pyr PTS
   D-Mannose [extracellular space] + Phosphoenolpyruvate [cytosol] ⇌ D-mannose-6-phosphate [cytosol] + Pyruvate [cytosol]
   Genes: WP_088474218.1

21. D-glucose transport via PEP:Pyr PTS
   D-Glucose [extracellular space] + Phosphoenolpyruvate [cytosol] ⇌ D-glucose-6-phosphate [cytosol] + Pyruvate [cytosol]
   Genes: WP_088474218.1

22. trehalose transport via PEP:Pyr PTS
   TRHL [extracellular space] + Phosphoenolpyruvate [cytosol] ⇌ Trehalose 6-phosphate [cytosol] + Pyruvate [cytosol]
   Genes: WP_088474218.1

23. Cadmium-translocating P-type ATPase, EC 3.6.3.3, 3.6.3.46, 3.A.3.-.-
   Cd2+ [cytosol] + H2O [cytosol] + ATP [cytosol] → Cd2+ [extracellular space] + ADP [cytosol] + Phosphate [cytosol] + H+ [cytosol]
   Genes: WP_088474391.1 or WP_088472097.1

24. cadminum transport out via antiport
   H+ [extracellular space] + K+ [extracellular space] + Cd2+ [cytosol] ⇌ H+ [cytosol] + K+ [cytosol] + Cd2+ [extracellular space]
   Genes: WP_088472090.1 or WP_237245811.1

25. Cob(1)alamin transport via ABC system (periplasm), EC 3.6.3.33
   Cbl [extracellular space] + H2O [cytosol] + ATP [cytosol] → Cbl [cytosol] + ADP [cytosol] + Phosphate [cytosol] + H+ [cytosol]
   Genes: WP_088471485.1 or WP_088471898.1 or WP_237245845.1 or WP_088471484.1 or WP_088471483.1

26. H2Ot5
   H2O [cytosol] → H2O [extracellular space]
   Genes: WP_088472527.1 or WP_088473108.1

27. calcium transport in/out via proton antiporter, EC 2.A.19.-.-
   Ca2+ [cytosol] + H+ [extracellular space] ⇌ Ca2+ [extracellular space] + H+ [cytosol]
   Genes: WP_088473809.1

28. NAD(P) transhydrogenase (periplasm), EC 1.6.1.1
   NADH [cytosol] + NADP [cytosol] + 2 H+ [extracellular space] ⇌ NAD [cytosol] + NADPH [cytosol] + 2 H+ [cytosol]
   Genes: WP_088470813.1 or WP_088470814.1 or WP_088470817.1

29. Ammonia transport via diffusion
   NH3 [extracellular space] ⇌ NH3 [cytosol]
   Genes: WP_088472661.1

30. potassium irreversible transport via proton symporter, EC 2.A.37.-.-
   K+ [extracellular space] + H+ [extracellular space] ⇌ K+ [cytosol] + H+ [cytosol]
   Genes: WP_088474259.1

31. NMN permease (periplasm)
   Nicotinamide ribonucleotide [extracellular space] ⇌ Nicotinamide ribonucleotide [cytosol]
   Genes: WP_088472206.1

32. phosphate-transporting ATPase, EC 3.6.3.27, 3.A.1.7.-, 7.3.2.1
   Phosphate [extracellular space] + H2O [cytosol] + ATP [cytosol] → ADP [cytosol] + 2 Phosphate [cytosol] + H+ [cytosol]
   Genes: WP_088473600.1 or WP_088472461.1 or WP_088472113.1 or WP_088473090.1 or WP_088470875.1 or WP_088470873.1 or WP_088470874.1 or WP_088470876.1

33. cytochrome oxidase bo3 (ubiquinol-8: 2.5 protons)
   0.5 O2 [cytosol] + 2.5 H+ [cytosol] + Ubiquinol-8 [cytosol] → H2O [cytosol] + 2.5 H+ [extracellular space] + Ubiquinone-8 [cytosol]
   Genes: ((WP_088473984.1 or WP_088473096.1) and (WP_088473985.1 or WP_088473097.1)) or WP_088472833.1 or (WP_088470775.1 and WP_088470774.1)

34. spermidine transport via ABC system, EC 3.6.3.31
   Spermidine [extracellular space] + H2O [cytosol] + ATP [cytosol] → Spermidine [cytosol] + ADP [cytosol] + Phosphate [cytosol] + H+ [cytosol]
   Genes: WP_088471337.1 and WP_088471338.1 and WP_088471339.1

35. L-carnitine outward transport (H+ antiport)
   Carnitine [extracellular space] + H+ [extracellular space] ⇌ Carnitine [cytosol] + H+ [cytosol]
   Genes: WP_237245766.1

36. Aspartate-H+ symport
   L-Aspartate [extracellular space] + H+ [extracellular space] ⇌ L-Aspartate [cytosol] + H+ [cytosol]
   Genes: WP_088470828.1 or WP_088471087.1

37. putrescine transport via ABC system, EC 3.6.3.31
   Putrescine [extracellular space] + H2O [cytosol] + ATP [cytosol] → ADP [cytosol] + Phosphate [cytosol] + H+ [cytosol] + Putrescine [cytosol]
   Genes: WP_088471336.1 or (WP_088471337.1 and WP_088471338.1 and WP_088471339.1)

38. D-glucuronate transport via proton symport, reversible, EC 2.A.1.14.-
   Glucuronate [extracellular space] + H+ [extracellular space] ⇌ Glucuronate [cytosol] + H+ [cytosol]
   Genes: WP_088471776.1

39. NADH dehydrogenase (ubiquinone-8 & 3.5 protons), EC 1.6.5.3
   NADH [cytosol] + 4.5 H+ [cytosol] + Ubiquinone-8 [cytosol] ⇌ NAD [cytosol] + 3.5 H+ [extracellular space] + Ubiquinol-8 [cytosol]
   Genes: WP_088470732.1 and WP_088470719.1 and (WP_088471588.1 or WP_088470733.1) and WP_088470725.1 and WP_174688460.1 and WP_088470728.1 and WP_237245800.1 and WP_088470722.1 and WP_088470721.1 and WP_088470718.1 and WP_088470723.1 and WP_088470729.1 and WP_088470720.1 and WP_088470726.1

40. D-galacturonate transport via proton symport, reversible, EC 2.A.1.14.-
   D-Galacturonate [extracellular space] + H+ [extracellular space] ⇌ D-Galacturonate [cytosol] + H+ [cytosol]
   Genes: WP_088471776.1

41. Heme transport via ABC system
   Heme [extracellular space] + H2O [cytosol] + ATP [cytosol] → ADP [cytosol] + Phosphate [cytosol] + Heme [cytosol] + H+ [cytosol]
   Genes: WP_088474265.1 or WP_088471910.1 or WP_088471581.1

42. D-galactose transport in via proton symport
   Galactose [extracellular space] + H+ [extracellular space] ⇌ Galactose [cytosol] + H+ [cytosol]
   Genes: WP_088471509.1

43. K(+)-importing ATPase, EC 3.6.3.10, 3.6.3.12, 7.2.2.d
   H2O [cytosol] + ATP [cytosol] + K+ [extracellular space] → ADP [cytosol] + Phosphate [cytosol] + H+ [cytosol] + K+ [cytosol]
   Genes: WP_088472746.1 or WP_088472745.1 or WP_088472744.1

44. iron (II) transport via diffusion (extracellular to periplasm)
   Fe2+ [cytosol] ⇌ Fe2+ [extracellular space]
   Genes: WP_088473700.1

45. Inorganic phosphate transporter, EC 2.A.20.-.-
   Phosphate [cytosol] + H+ [cytosol] → Phosphate [extracellular space] + H+ [extracellular space]
   Genes: WP_088473037.1

46. ZN2t4
   Zn2+ [cytosol] + H+ [extracellular space] + K+ [extracellular space] ⇌ Zn2+ [extracellular space] + H+ [cytosol] + K+ [cytosol]
   Genes: WP_088472090.1 or WP_237245811.1

47. Proton sodium antiport
   Na+ [extracellular space] + H+ [cytosol] ⇌ Na+ [cytosol] + H+ [extracellular space]
   Genes: WP_088472754.1 or WP_088472754.1 or WP_088472880.1

48. Glycine betaine transport via proton symport, reversible, EC 2.A.1.6.-
   BET [extracellular space] + H+ [extracellular space] ⇌ BET [cytosol] + H+ [cytosol]
   Genes: WP_237245766.1

49. phosphonate-transporting ATPase, EC 3.6.3.28, 7.3.2.2
   Phosphonate [extracellular space] + H2O [cytosol] + ATP [cytosol] → Phosphonate [cytosol] + ADP [cytosol] + Phosphate [cytosol] + H+ [cytosol]
   Genes: WP_088471837.1 or WP_088471838.1 or WP_088471839.1

50. manganese transport in via proton symport, EC 2.A.55.-.-
   Mn2+ [extracellular space] + H+ [extracellular space] → Mn2+ [cytosol] + H+ [cytosol]
   Genes: WP_088474488.1

51. cobalt (Co+2) transport via diffusion (extracellular to periplasm)
   Co2+ [cytosol] ⇌ Co2+ [extracellular space]
   Genes: WP_088472252.1 or WP_088472575.1

52. Mercury (Hg+2) ABC transporter (periplasm)
   Hg2+ [cytosol] + H2O [cytosol] + ATP [cytosol] → Hg2+ [extracellular space] + ADP [cytosol] + Phosphate [cytosol] + H+ [cytosol]
   Genes: WP_088474391.1 or WP_088472097.1

53. nitrate transport in via proton symport
   Nitrate [extracellular space] + H+ [extracellular space] ⇌ H+ [cytosol] + Nitrate [cytosol]
   Genes: WP_088474314.1

54. Nitrate reductase (Ubiquinol-8) (periplasm), EC 1.7.99.4
   2 H+ [cytosol] + Nitrate [cytosol] + Ubiquinol-8 [cytosol] → H2O [cytosol] + 2 H+ [extracellular space] + Nitrite [cytosol] + Ubiquinone-8 [cytosol]
   Genes: WP_088474310.1

55. cytochrome oxidase bd (menaquinol-8: 2 protons) (periplasm)
   0.5 O2 [cytosol] + 2 H+ [cytosol] + Menaquinol 8 [cytosol] → H2O [cytosol] + 2 H+ [extracellular space] + Menaquinone 8 [cytosol]
   Genes: WP_088473985.1 or WP_088473097.1 or WP_088470774.1 or WP_088470775.1 or WP_088473984.1 or WP_088473096.1 or WP_088472833.1

56. GLUt2
   L-Glutamate [extracellular space] + H+ [extracellular space] ⇌ L-Glutamate [cytosol] + H+ [cytosol]
   Genes: WP_088470828.1 or WP_088471087.1

57. sulfate transport in via proton symport, EC 2.A.53.-.-
   Sulfate [extracellular space] + H+ [extracellular space] ⇌ Sulfate [cytosol] + H+ [cytosol]
   Genes: WP_088473388.1 or WP_237245967.1

58. cytochrome-c oxidase (H+/e- = 2), EC 1.9.3.1
   0.5 O2 [cytosol] + 6 H+ [cytosol] + 2 Cytochrome c2+ [cytosol] → H2O [cytosol] + 4 H+ [extracellular space] + 2 Cytochrome c3+ [cytosol]
   Genes: WP_088471516.1 and WP_088471517.1 and WP_088471513.1

59. Vitamin ABC transport
   Vitamin B12 [extracellular space] + H2O [cytosol] + ATP [cytosol] → Vitamin B12 [cytosol] + ADP [cytosol] + Phosphate [cytosol] + H+ [cytosol]
   Genes: WP_088471485.1 or WP_088471484.1 or WP_088471483.1

60. choline transport via proton symport (periplasm)
   Choline [extracellular space] + H+ [extracellular space] ⇌ H+ [cytosol] + Choline [cytosol]
   Genes: WP_237245766.1

61. Potassium uptake, EC 1.A.1.-.-
   K+ [extracellular space] ⇌ K+ [cytosol]
   Genes: WP_237245917.1

62. PHEt6, EC 2.A.3.1.-
   L-Phenylalanine [extracellular space] + H+ [extracellular space] ⇌ L-Phenylalanine [cytosol] + H+ [cytosol]
   Genes: WP_088470973.1

63. Maltose permease MAL31, EC 2.A.56.-.-
   L-Malate [extracellular space] + H+ [extracellular space] ⇌ H+ [cytosol] + L-Malate [cytosol]
   Genes: WP_088472998.1

64. L-lysine transport out via proton antiport reversible
   L-Lysine [cytosol] + H+ [extracellular space] ⇌ L-Lysine [extracellular space] + H+ [cytosol]
   Genes: WP_088470790.1

65. Adenosylcobalamin transport via ABC system (periplasm), EC 3.6.3.33
   Calomide [extracellular space] + H2O [cytosol] + ATP [cytosol] → ADP [cytosol] + Phosphate [cytosol] + H+ [cytosol] + Calomide [cytosol]
   Genes: WP_088471485.1 or WP_088471484.1 or WP_088471483.1

66. ATP phosphohydrolase (ferric-ion-transporting), EC 3.6.3.30, 7.2.2.e
   fe3 [extracellular space] + H2O [cytosol] + ATP [cytosol] → ADP [cytosol] + Phosphate [cytosol] + H+ [cytosol] + fe3 [cytosol]

67. O2 transport via diffusion
   O2 [extracellular space] ⇌ O2 [cytosol]

68. CO2 transporter via diffusion
   CO2 [extracellular space] ⇌ CO2 [cytosol]

69. Glycogen transport via proton symport
   H+ [extracellular space] + Glycogen [extracellular space] → Glycogen [cytosol] + H+ [cytosol]

70. Trimetaphosphate transport in via proton symport
   H+ [extracellular space] + Thiamine phosphate [extracellular space] → H+ [cytosol] + Thiamine phosphate [cytosol]

71. Biotin ABC transporter
   H2O [cytosol] + ATP [cytosol] + BIOT [extracellular space] → ADP [cytosol] + Phosphate [cytosol] + H+ [cytosol] + BIOT [cytosol]

72. 1,2 diacylglycerol transport via flipping (periplasm to cytoplasm, n-C18:0)
   1,2-Diacyl-sn-glycerol dioctadecanoyl [extracellular space] → 1,2-Diacyl-sn-glycerol dioctadecanoyl [cytosol]

73. Chloride/proton antiport
   H+ [cytosol] + 2 Cl- [extracellular space] → H+ [extracellular space] + 2 Cl- [cytosol]

74. Copper transport via ABC system
   Cu2+ [extracellular space] + H2O [cytosol] + ATP [cytosol] → Cu2+ [cytosol] + ADP [cytosol] + Phosphate [cytosol] + H+ [cytosol]
   Genes: WP_088474391.1 or WP_088473857.1 or WP_088472097.1

75. Copper-transporting ATPase, EC 3.6.3.-, 3.6.3.4, 3.A.3.-.-
   H2O [cytosol] + ATP [cytosol] + Cu2+ [cytosol] → ADP [cytosol] + Phosphate [cytosol] + Cu2+ [extracellular space] + H+ [cytosol]
   Genes: WP_088474391.1 or WP_088473857.1 or WP_088472097.1

76. magnesium transport in/out via permease (no H+), EC 1.A.35.-.-
   Mg [cytosol] ⇌ Mg [extracellular space]
   Genes: WP_088472252.1 or WP_088472575.1

77. Mg2+-importing ATPase, EC 3.6.3.2, 7.2.2.m
   H2O [cytosol] + ATP [cytosol] + Mg [extracellular space] → ADP [cytosol] + Phosphate [cytosol] + H+ [cytosol] + Mg [cytosol]

Genes: WP_088472998.1, WP_088474314.1, WP_088473985.1, WP_088473097.1, WP_158213590.1, WP_088474391.1, WP_088472097.1, WP_088473037.1, WP_088474218.1, WP_088471485.1, WP_088471898.1, WP_237245845.1, WP_088471484.1, WP_088471483.1, WP_088472527.1, WP_088473108.1, WP_088473809.1, WP_088473857.1, WP_088470813.1, WP_088470814.1, WP_088470817.1, WP_088472661.1, WP_088474259.1, WP_088472206.1, WP_088473600.1, WP_088472461.1, WP_088472113.1, WP_088473090.1, WP_088470875.1, WP_088470873.1, WP_088470874.1, WP_088470876.1, WP_088473984.1, WP_088473096.1, WP_088472833.1, WP_088470775.1, WP_088470774.1, WP_088471337.1, WP_088471338.1, WP_088471339.1, WP_237245766.1, WP_088470828.1, WP_088471087.1, WP_088471336.1, WP_088471776.1, WP_088470732.1, WP_088470719.1, WP_088471588.1, WP_088470733.1, WP_088470725.1, WP_174688460.1, WP_088470728.1, WP_237245800.1, WP_088470722.1, WP_088470721.1, WP_088470718.1, WP_088470723.1, WP_088470729.1, WP_088470720.1, WP_088470726.1, WP_088474265.1, WP_088471910.1, WP_088471581.1, WP_088471509.1, WP_088472746.1, WP_088472745.1, WP_088472744.1, WP_088473700.1, WP_088472090.1, WP_237245811.1, WP_088472754.1, WP_088472880.1, WP_088474310.1, WP_088474312.1, WP_088471837.1, WP_088471838.1, WP_088471839.1, WP_088474488.1, WP_088472252.1, WP_088472575.1, WP_088473388.1, WP_237245967.1, WP_088471516.1, WP_088471517.1, WP_088471513.1, WP_237245917.1, WP_088470973.1, WP_088470790.1, WP_088474311.1